bin_101 (hariszaf/microbetag): Folate biosynthesis
Organism: an organism or community that the file does not name
11 reactions and 8 genes.
The model file names no subsystems; reactions are grouped by the subsystem or pathway that their identifiers have in BiGG, VMH, KEGG or MetaCyc, so a group may be only a fragment of its pathway.

reaction | equation | compartment | EC | gene rule | PMID
ATP:2-amino-4-hydroxy-6-hydroxymethyl-7,8-dihydropteridine 6'-pyrophosphotransferase | 6-hydroxymethyl dihydropterin + ATP → AMP + H+ + 2-Amino-4-hydroxy-6-hydroxymethyl-7-8-dihydropteridinediphosphate | cytosol | 2.7.6.3 | bin_101.peg.86 | -
2-amino-4-hydroxy-6-hydroxymethyl-7,8-dihydropteridine-diphosphate:4-aminobenzoate 2-amino-4-hydroxydihydropteridine-6-methenyltransferase | ABEE + 2-Amino-4-hydroxy-6-hydroxymethyl-7-8-dihydropteridinediphosphate → PPi + H+ + Dihydropteroate | cytosol | 2.5.1.15 | bin_101.peg.650 or bin_101.peg.86 | -
2-amino-4-hydroxy-6-hydroxymethyl-7,8-dihydropteridine:4-aminobenzoate 2-amino-4-hydroxydihydropteridine-6-methenyltransferase | ABEE + 6-hydroxymethyl dihydropterin ⇌ H2O + Dihydropteroate | cytosol | 2.5.1.15 | bin_101.peg.650 or bin_101.peg.86 | -
7,8-dihydropteroate:L-glutamate ligase (ADP-forming) | ATP + L-Glutamate + Dihydropteroate → ADP + Phosphate + H+ + Dihydrofolate | cytosol | 6.3.2.12, 6.3.2.17 | bin_101.peg.1435 and bin_101.peg.1435 | -
chorismate:L-glutamine aminotransferase | L-Glutamine + Chorismate ⇌ ADC + L-Glutamate | cytosol | 2.6.1.85 | bin_101.peg.804 | -
Tetrahydrofolate:L-glutamate gamma-ligase (ADP-forming) | ATP + L-Glutamate + Tetrahydrofolate → THF-L-glutamate + ADP + Phosphate + H+ | cytosol | 6.3.2.17 | bin_101.peg.1435 | -
GTP 8,9-hydrolase | H2O + GTP → Formamidopyrimidine nucleoside triphosphate | cytosol | 3.5.4.16 | bin_101.peg.399 | -
formamidopyrimidine nucleoside triphosphate amidohydrolase | Formamidopyrimidine nucleoside triphosphate + H2O ⇌ 2,5-Diaminopyrimidine nucleoside triphosphate + Formate + H+ | cytosol | 3.5.4.16 | bin_101.peg.399 | -
2,5-Diaminopyrimidine nucleoside triphosphate mutase | 2,5-Diaminopyrimidine nucleoside triphosphate ⇌ 2,5-Diamino-6-(5'-triphosphoryl-3',4'-trihydroxy-2'-oxopentyl)- amino-4-oxopyrimidine | cytosol | 3.5.4.16 | bin_101.peg.1325 or bin_101.peg.399 | -
2-Amino-4-hydroxy-6-(erythro-1,2,3-trihydroxypropyl) dihydropteridine triphosphate hydrolase | 2,5-Diamino-6-(5'-triphosphoryl-3',4'-trihydroxy-2'-oxopentyl)- amino-4-oxopyrimidine → 7,8-Dihydroneopterin 3'-triphosphate + H2O | cytosol | 3.5.4.16 | bin_101.peg.1613 or bin_101.peg.399 | -
2-Amino-4-hydroxy-6-(erythro-1,2,3-trihydroxypropyl) dihydropteridine triphosphate phosphohydrolase (alkaline optimum) | 3 H2O + 7,8-Dihydroneopterin 3'-triphosphate → Dihydroneopterin + 3 Phosphate + 3 H+ | cytosol | 3.1.3.1 | bin_101.peg.1371 | -

Genes: bin_101.peg.650, bin_101.peg.86, bin_101.peg.1613, bin_101.peg.399, bin_101.peg.1325, bin_101.peg.1371, bin_101.peg.804, bin_101.peg.1435